Metabolic pathways - Castellaniella defragrans (part 1 of 8)
KEGG pathway cdn01100
Organism: Castellaniella defragrans (Prokaryotes > Bacteria > Betaproteobacteria > Castellaniella)
Projected from a reference pathway through KEGG orthologs, so not all of it need apply to this organism.
Class: Pathway map

[Fatty acid biosynthesis, elongation (module M00083, complete in this genome)]
(1) Acetyl-[acyl-carrier protein] + Malonyl-[acyl-carrier protein] <=> Acetoacetyl-[acp]. Acetyl-[acyl-carrier protein] + Malonyl-[acyl-carrier protein] <=> Acetoacetyl-[acp] + CO2 + Acyl-carrier protein (R04355, EC 2.3.1.179, 2.3.1.41). Catalysed by 3-oxoacyl-[acyl-carrier-protein] synthase I: BN940_10511; 3-oxoacyl-[acyl-carrier-protein] synthase II: BN940_05431.
(2) Acetoacetyl-[acp] <=> (3R)-3-Hydroxybutanoyl-[acyl-carrier protein]. (3R)-3-Hydroxybutanoyl-[acyl-carrier protein] + NADP+ <=> Acetoacetyl-[acp] + NADPH + H+ (R04533, EC 1.1.1.100). Catalysed by 3-oxoacyl-[acyl-carrier protein] reductase: BN940_01336, BN940_01441, BN940_05416, BN940_06701, BN940_06761, BN940_15416.
(3) (3R)-3-Hydroxybutanoyl-[acyl-carrier protein] <=> But-2-enoyl-[acyl-carrier protein]. (3R)-3-Hydroxybutanoyl-[acyl-carrier protein] <=> But-2-enoyl-[acyl-carrier protein] + H2O (R04428, EC 4.2.1.59). Catalysed by 3-hydroxyacyl-[acyl-carrier protein] dehydratase / trans-2-decenoyl-[acyl-carrier protein] isomerase: BN940_10516; 3-hydroxyacyl-[acyl-carrier-protein] dehydratase: BN940_09936.
(4) But-2-enoyl-[acyl-carrier protein] <=> Butyryl-[acp]. Butyryl-[acp] + NAD+ <=> But-2-enoyl-[acyl-carrier protein] + NADH + H+ (R04429, EC 1.3.1.9). Catalysed by enoyl-[acyl-carrier protein] reductase I: BN940_17576. Alternatively: Butyryl-[acp] + NADP+ <=> But-2-enoyl-[acyl-carrier protein] + NADPH + H+ (R04430, EC 1.3.1.10). Catalysed by enoyl-[acyl-carrier protein] reductase I: BN940_17576.
(5) Butyryl-[acp] + Malonyl-[acyl-carrier protein] <=> 3-Oxohexanoyl-[acp]. Butyryl-[acp] + Malonyl-[acyl-carrier protein] <=> 3-Oxohexanoyl-[acp] + CO2 + Acyl-carrier protein (R04952, EC 2.3.1.179, 2.3.1.41). Catalysed by 3-oxoacyl-[acyl-carrier-protein] synthase I: BN940_10511; 3-oxoacyl-[acyl-carrier-protein] synthase II: BN940_05431.
(6) 3-Oxohexanoyl-[acp] <=> (3R)-3-Hydroxyhexanoyl-[acyl-carrier protein]. (3R)-3-Hydroxyhexanoyl-[acyl-carrier protein] + NADP+ <=> 3-Oxohexanoyl-[acp] + NADPH + H+ (R04953, EC 1.1.1.100). Catalysed by 3-oxoacyl-[acyl-carrier protein] reductase: BN940_01336, BN940_01441, BN940_05416, BN940_06701, BN940_06761, BN940_15416.
(7) (3R)-3-Hydroxyhexanoyl-[acyl-carrier protein] <=> trans-Hex-2-enoyl-[acp]. (3R)-3-Hydroxyhexanoyl-[acyl-carrier protein] <=> trans-Hex-2-enoyl-[acp] + H2O (R04954, EC 4.2.1.59). Catalysed by 3-hydroxyacyl-[acyl-carrier protein] dehydratase / trans-2-decenoyl-[acyl-carrier protein] isomerase: BN940_10516; 3-hydroxyacyl-[acyl-carrier-protein] dehydratase: BN940_09936.
(8) trans-Hex-2-enoyl-[acp] <=> Hexanoyl-[acp]. Hexanoyl-[acp] + NAD+ <=> trans-Hex-2-enoyl-[acp] + NADH + H+ (R04955, EC 1.3.1.9). Catalysed by enoyl-[acyl-carrier protein] reductase I: BN940_17576. Alternatively: Hexanoyl-[acp] + NADP+ <=> trans-Hex-2-enoyl-[acp] + NADPH + H+ (R04956, EC 1.3.1.10). Catalysed by enoyl-[acyl-carrier protein] reductase I: BN940_17576.
(9) Hexanoyl-[acp] + Malonyl-[acyl-carrier protein] <=> 3-Oxooctanoyl-[acp]. Hexanoyl-[acp] + Malonyl-[acyl-carrier protein] <=> 3-Oxooctanoyl-[acp] + CO2 + Acyl-carrier protein (R04957, EC 2.3.1.179, 2.3.1.41). Catalysed by 3-oxoacyl-[acyl-carrier-protein] synthase I: BN940_10511; 3-oxoacyl-[acyl-carrier-protein] synthase II: BN940_05431.
(10) 3-Oxooctanoyl-[acp] <=> (3R)-3-Hydroxyoctanoyl-[acyl-carrier protein]. (3R)-3-Hydroxyoctanoyl-[acyl-carrier protein] + NADP+ <=> 3-Oxooctanoyl-[acp] + NADPH + H+ (R04536, EC 1.1.1.100). Catalysed by 3-oxoacyl-[acyl-carrier protein] reductase: BN940_01336, BN940_01441, BN940_05416, BN940_06701, BN940_06761, BN940_15416.
(11) (3R)-3-Hydroxyoctanoyl-[acyl-carrier protein] <=> trans-Oct-2-enoyl-[acp]. (3R)-3-Hydroxyoctanoyl-[acyl-carrier protein] <=> trans-Oct-2-enoyl-[acp] + H2O (R04537, EC 4.2.1.59). Catalysed by 3-hydroxyacyl-[acyl-carrier protein] dehydratase / trans-2-decenoyl-[acyl-carrier protein] isomerase: BN940_10516; 3-hydroxyacyl-[acyl-carrier-protein] dehydratase: BN940_09936.
(12) trans-Oct-2-enoyl-[acp] <=> Octanoyl-[acp]. Octanoyl-[acp] + NAD+ <=> trans-Oct-2-enoyl-[acp] + NADH + H+ (R04958, EC 1.3.1.9). Catalysed by enoyl-[acyl-carrier protein] reductase I: BN940_17576. Alternatively: Octanoyl-[acp] + NADP+ <=> trans-Oct-2-enoyl-[acp] + NADPH + H+ (R04959, EC 1.3.1.10). Catalysed by enoyl-[acyl-carrier protein] reductase I: BN940_17576.
(13) Octanoyl-[acp] + Malonyl-[acyl-carrier protein] <=> 3-Oxodecanoyl-[acp]. Octanoyl-[acp] + Malonyl-[acyl-carrier protein] <=> 3-Oxodecanoyl-[acp] + CO2 + Acyl-carrier protein (R04960, EC 2.3.1.179, 2.3.1.41). Catalysed by 3-oxoacyl-[acyl-carrier-protein] synthase I: BN940_10511; 3-oxoacyl-[acyl-carrier-protein] synthase II: BN940_05431.
(14) 3-Oxodecanoyl-[acp] <=> (3R)-3-Hydroxydecanoyl-[acyl-carrier protein]. (3R)-3-Hydroxydecanoyl-[acyl-carrier protein] + NADP+ <=> 3-Oxodecanoyl-[acp] + NADPH (R04534, EC 1.1.1.100). Catalysed by 3-oxoacyl-[acyl-carrier protein] reductase: BN940_01336, BN940_01441, BN940_05416, BN940_06701, BN940_06761, BN940_15416.
(15) (3R)-3-Hydroxydecanoyl-[acyl-carrier protein] <=> trans-Dec-2-enoyl-[acp]. (3R)-3-Hydroxydecanoyl-[acyl-carrier protein] <=> trans-Dec-2-enoyl-[acp] + H2O (R04535, EC 4.2.1.59). Catalysed by 3-hydroxyacyl-[acyl-carrier protein] dehydratase / trans-2-decenoyl-[acyl-carrier protein] isomerase: BN940_10516; 3-hydroxyacyl-[acyl-carrier-protein] dehydratase: BN940_09936.
(16) trans-Dec-2-enoyl-[acp] <=> Decanoyl-[acp]. Decanoyl-[acp] + NAD+ <=> trans-Dec-2-enoyl-[acp] + NADH + H+ (R04961, EC 1.3.1.9). Catalysed by enoyl-[acyl-carrier protein] reductase I: BN940_17576. Alternatively: Decanoyl-[acp] + NADP+ <=> trans-Dec-2-enoyl-[acp] + NADPH + H+ (R04962, EC 1.3.1.10). Catalysed by enoyl-[acyl-carrier protein] reductase I: BN940_17576.
(17) Decanoyl-[acp] + Malonyl-[acyl-carrier protein] <=> 3-Oxododecanoyl-[acp]. Decanoyl-[acp] + Malonyl-[acyl-carrier protein] <=> 3-Oxododecanoyl-[acp] + CO2 + Acyl-carrier protein (R04963, EC 2.3.1.179, 2.3.1.41). Catalysed by 3-oxoacyl-[acyl-carrier-protein] synthase I: BN940_10511; 3-oxoacyl-[acyl-carrier-protein] synthase II: BN940_05431.
(18) 3-Oxododecanoyl-[acp] <=> (3R)-3-Hydroxydodecanoyl-[acyl-carrier protein]. (3R)-3-Hydroxydodecanoyl-[acyl-carrier protein] + NADP+ <=> 3-Oxododecanoyl-[acp] + NADPH + H+ (R04964, EC 1.1.1.100). Catalysed by 3-oxoacyl-[acyl-carrier protein] reductase: BN940_01336, BN940_01441, BN940_05416, BN940_06701, BN940_06761, BN940_15416.
(19) (3R)-3-Hydroxydodecanoyl-[acyl-carrier protein] <=> trans-Dodec-2-enoyl-[acp]. (3R)-3-Hydroxydodecanoyl-[acyl-carrier protein] <=> trans-Dodec-2-enoyl-[acp] + H2O (R04965, EC 4.2.1.59). Catalysed by 3-hydroxyacyl-[acyl-carrier protein] dehydratase / trans-2-decenoyl-[acyl-carrier protein] isomerase: BN940_10516; 3-hydroxyacyl-[acyl-carrier-protein] dehydratase: BN940_09936.
(20) trans-Dodec-2-enoyl-[acp] <=> Dodecanoyl-[acyl-carrier protein]. Dodecanoyl-[acyl-carrier protein] + NAD+ <=> trans-Dodec-2-enoyl-[acp] + NADH + H+ (R04724, EC 1.3.1.9). Catalysed by enoyl-[acyl-carrier protein] reductase I: BN940_17576. Alternatively: Dodecanoyl-[acyl-carrier protein] + NADP+ <=> trans-Dodec-2-enoyl-[acp] + NADPH + H+ (R04725, EC 1.3.1.10). Catalysed by enoyl-[acyl-carrier protein] reductase I: BN940_17576.
(21) Dodecanoyl-[acyl-carrier protein] + Malonyl-[acyl-carrier protein] <=> 3-Oxotetradecanoyl-[acp]. Dodecanoyl-[acyl-carrier protein] + Malonyl-[acyl-carrier protein] <=> 3-Oxotetradecanoyl-[acp] + CO2 + Acyl-carrier protein (R04726, EC 2.3.1.179, 2.3.1.41). Catalysed by 3-oxoacyl-[acyl-carrier-protein] synthase I: BN940_10511; 3-oxoacyl-[acyl-carrier-protein] synthase II: BN940_05431.
(22) 3-Oxotetradecanoyl-[acp] <=> (3R)-3-Hydroxytetradecanoyl-[acyl-carrier protein]. (3R)-3-Hydroxytetradecanoyl-[acyl-carrier protein] + NADP+ <=> 3-Oxotetradecanoyl-[acp] + NADPH + H+ (R04566, EC 1.1.1.100). Catalysed by 3-oxoacyl-[acyl-carrier protein] reductase: BN940_01336, BN940_01441, BN940_05416, BN940_06701, BN940_06761, BN940_15416.
(23) (3R)-3-Hydroxytetradecanoyl-[acyl-carrier protein] <=> trans-Tetradec-2-enoyl-[acp]. (3R)-3-Hydroxytetradecanoyl-[acyl-carrier protein] <=> trans-Tetradec-2-enoyl-[acp] + H2O (R04568, EC 4.2.1.59). Catalysed by 3-hydroxyacyl-[acyl-carrier protein] dehydratase / trans-2-decenoyl-[acyl-carrier protein] isomerase: BN940_10516; 3-hydroxyacyl-[acyl-carrier-protein] dehydratase: BN940_09936.
(24) trans-Tetradec-2-enoyl-[acp] <=> Tetradecanoyl-[acp]. Tetradecanoyl-[acp] + NAD+ <=> trans-Tetradec-2-enoyl-[acp] + NADH + H+ (R04966, EC 1.3.1.9). Catalysed by enoyl-[acyl-carrier protein] reductase I: BN940_17576. Alternatively: Tetradecanoyl-[acp] + NADP+ <=> trans-Tetradec-2-enoyl-[acp] + NADPH + H+ (R04967, EC 1.3.1.10). Catalysed by enoyl-[acyl-carrier protein] reductase I: BN940_17576.
(25) Tetradecanoyl-[acp] + Malonyl-[acyl-carrier protein] <=> 3-Oxohexadecanoyl-[acp]. Tetradecanoyl-[acp] + Malonyl-[acyl-carrier protein] <=> 3-Oxohexadecanoyl-[acp] + CO2 + Acyl-carrier protein (R04968, EC 2.3.1.179, 2.3.1.41). Catalysed by 3-oxoacyl-[acyl-carrier-protein] synthase I: BN940_10511; 3-oxoacyl-[acyl-carrier-protein] synthase II: BN940_05431.
(26) 3-Oxohexadecanoyl-[acp] <=> (3R)-3-Hydroxypalmitoyl-[acyl-carrier protein]. (3R)-3-Hydroxypalmitoyl-[acyl-carrier protein] + NADP+ <=> 3-Oxohexadecanoyl-[acp] + NADPH + H+ (R04543, EC 1.1.1.100). Catalysed by 3-oxoacyl-[acyl-carrier protein] reductase: BN940_01336, BN940_01441, BN940_05416, BN940_06701, BN940_06761, BN940_15416.
(27) (3R)-3-Hydroxypalmitoyl-[acyl-carrier protein] <=> trans-Hexadec-2-enoyl-[acp]. (3R)-3-Hydroxypalmitoyl-[acyl-carrier protein] <=> trans-Hexadec-2-enoyl-[acp] + H2O (R04544, EC 4.2.1.59). Catalysed by 3-hydroxyacyl-[acyl-carrier protein] dehydratase / trans-2-decenoyl-[acyl-carrier protein] isomerase: BN940_10516; 3-hydroxyacyl-[acyl-carrier-protein] dehydratase: BN940_09936.
(28) trans-Hexadec-2-enoyl-[acp] <=> Hexadecanoyl-[acp]. Hexadecanoyl-[acp] + NAD+ <=> trans-Hexadec-2-enoyl-[acp] + NADH + H+ (R04969, EC 1.3.1.9). Catalysed by enoyl-[acyl-carrier protein] reductase I: BN940_17576. Alternatively: Hexadecanoyl-[acp] + NADP+ <=> trans-Hexadec-2-enoyl-[acp] + NADPH + H+ (R04970, EC 1.3.1.10). Catalysed by enoyl-[acyl-carrier protein] reductase I: BN940_17576.

[beta-Oxidation (module M00087, complete in this genome)]
(1) Palmitoyl-CoA <=> trans-Hexadec-2-enoyl-CoA. Palmitoyl-CoA + FAD <=> trans-Hexadec-2-enoyl-CoA + FADH2 (R01279, EC 1.3.8.7, 1.3.8.8, 1.3.99.-). Catalysed by acyl-CoA dehydrogenase: BN940_14066, BN940_14186; long-chain-acyl-CoA dehydrogenase: BN940_14046; acyl-CoA dehydrogenase: BN940_00536.
(2) trans-Hexadec-2-enoyl-CoA <=> (S)-3-Hydroxyhexadecanoyl-CoA. (S)-3-Hydroxyhexadecanoyl-CoA <=> trans-Hexadec-2-enoyl-CoA + H2O (R04738, EC 4.2.1.17). Catalysed by enoyl-CoA hydratase: BN940_17451; 3-hydroxyacyl-CoA dehydrogenase / enoyl-CoA hydratase / 3-hydroxybutyryl-CoA epimerase: BN940_00546, BN940_14026.
(3) (S)-3-Hydroxyhexadecanoyl-CoA <=> 3-Oxopalmitoyl-CoA. (S)-3-Hydroxyhexadecanoyl-CoA + NAD+ <=> 3-Oxopalmitoyl-CoA + NADH + H+ (R04737, EC 1.1.1.35). Catalysed by 3-hydroxyacyl-CoA dehydrogenase / enoyl-CoA hydratase / 3-hydroxybutyryl-CoA epimerase: BN940_00546, BN940_14026; 3-hydroxyacyl-CoA dehydrogenase: BN940_00196, BN940_15376.
(4) 3-Oxopalmitoyl-CoA <=> Tetradecanoyl-CoA + Acetyl-CoA. Tetradecanoyl-CoA + Acetyl-CoA <=> CoA + 3-Oxopalmitoyl-CoA (R03991, EC 2.3.1.16). Catalysed by acetyl-CoA acyltransferase: BN940_00191.
(5) Tetradecanoyl-CoA <=> trans-Tetradec-2-enoyl-CoA. Tetradecanoyl-CoA + FAD <=> trans-Tetradec-2-enoyl-CoA + FADH2 (R03990, EC 1.3.8.7, 1.3.8.8, 1.3.99.-). Catalysed by acyl-CoA dehydrogenase: BN940_14066, BN940_14186; long-chain-acyl-CoA dehydrogenase: BN940_14046; acyl-CoA dehydrogenase: BN940_00536.
(6) trans-Tetradec-2-enoyl-CoA <=> (S)-3-Hydroxytetradecanoyl-CoA. (S)-3-Hydroxytetradecanoyl-CoA <=> trans-Tetradec-2-enoyl-CoA + H2O (R04740, EC 4.2.1.17). Catalysed by enoyl-CoA hydratase: BN940_17451; 3-hydroxyacyl-CoA dehydrogenase / enoyl-CoA hydratase / 3-hydroxybutyryl-CoA epimerase: BN940_00546, BN940_14026.
(7) (S)-3-Hydroxytetradecanoyl-CoA <=> 3-Oxotetradecanoyl-CoA. (S)-3-Hydroxytetradecanoyl-CoA + NAD+ <=> 3-Oxotetradecanoyl-CoA + NADH (R04739, EC 1.1.1.35). Catalysed by 3-hydroxyacyl-CoA dehydrogenase / enoyl-CoA hydratase / 3-hydroxybutyryl-CoA epimerase: BN940_00546, BN940_14026; 3-hydroxyacyl-CoA dehydrogenase: BN940_00196, BN940_15376.
(8) 3-Oxotetradecanoyl-CoA <=> Lauroyl-CoA + Acetyl-CoA. Lauroyl-CoA + Acetyl-CoA <=> CoA + 3-Oxotetradecanoyl-CoA (R03858, EC 2.3.1.16). Catalysed by acetyl-CoA acyltransferase: BN940_00191.
(9) Lauroyl-CoA <=> 2-trans-Dodecenoyl-CoA. Lauroyl-CoA + FAD <=> 2-trans-Dodecenoyl-CoA + FADH2 (R03857, EC 1.3.8.7, 1.3.8.8, 1.3.99.-). Catalysed by acyl-CoA dehydrogenase: BN940_14066, BN940_14186; long-chain-acyl-CoA dehydrogenase: BN940_14046; acyl-CoA dehydrogenase: BN940_00536.
(10) 2-trans-Dodecenoyl-CoA <=> (S)-3-Hydroxydodecanoyl-CoA. (S)-3-Hydroxydodecanoyl-CoA <=> 2-trans-Dodecenoyl-CoA + H2O (R04170, EC 4.2.1.17). Catalysed by enoyl-CoA hydratase: BN940_17451; 3-hydroxyacyl-CoA dehydrogenase / enoyl-CoA hydratase / 3-hydroxybutyryl-CoA epimerase: BN940_00546, BN940_14026.
(11) (S)-3-Hydroxydodecanoyl-CoA <=> 3-Oxododecanoyl-CoA. (S)-3-Hydroxydodecanoyl-CoA + NAD+ <=> 3-Oxododecanoyl-CoA + NADH + H+ (R04741, EC 1.1.1.35). Catalysed by 3-hydroxyacyl-CoA dehydrogenase / enoyl-CoA hydratase / 3-hydroxybutyryl-CoA epimerase: BN940_00546, BN940_14026; 3-hydroxyacyl-CoA dehydrogenase: BN940_00196, BN940_15376.
(12) 3-Oxododecanoyl-CoA <=> Decanoyl-CoA + Acetyl-CoA. Decanoyl-CoA + Acetyl-CoA <=> CoA + 3-Oxododecanoyl-CoA (R04742, EC 2.3.1.16). Catalysed by acetyl-CoA acyltransferase: BN940_00191.
(13) Decanoyl-CoA <=> trans-Dec-2-enoyl-CoA. Decanoyl-CoA + FAD <=> trans-Dec-2-enoyl-CoA + FADH2 (R04754, EC 1.3.8.7, 1.3.8.8, 1.3.99.-). Catalysed by acyl-CoA dehydrogenase: BN940_14066, BN940_14186; long-chain-acyl-CoA dehydrogenase: BN940_14046; acyl-CoA dehydrogenase: BN940_00536.
(14) trans-Dec-2-enoyl-CoA <=> (S)-Hydroxydecanoyl-CoA. (S)-Hydroxydecanoyl-CoA <=> trans-Dec-2-enoyl-CoA + H2O (R04744, EC 4.2.1.17). Catalysed by enoyl-CoA hydratase: BN940_17451; 3-hydroxyacyl-CoA dehydrogenase / enoyl-CoA hydratase / 3-hydroxybutyryl-CoA epimerase: BN940_00546, BN940_14026.
(15) (S)-Hydroxydecanoyl-CoA <=> 3-Oxodecanoyl-CoA. (S)-Hydroxydecanoyl-CoA + NAD+ <=> 3-Oxodecanoyl-CoA + NADH + H+ (R04743, EC 1.1.1.35). Catalysed by 3-hydroxyacyl-CoA dehydrogenase: BN940_00196, BN940_15376.
(16) 3-Oxodecanoyl-CoA <=> Octanoyl-CoA + Acetyl-CoA. Octanoyl-CoA + Acetyl-CoA <=> CoA + 3-Oxodecanoyl-CoA (R03778, EC 2.3.1.16). Catalysed by acetyl-CoA acyltransferase: BN940_00191.
(17) Octanoyl-CoA <=> trans-Oct-2-enoyl-CoA. Octanoyl-CoA + FAD <=> trans-Oct-2-enoyl-CoA + FADH2 (R03777, EC 1.3.8.7, 1.3.8.8, 1.3.99.-). Catalysed by acyl-CoA dehydrogenase: BN940_14066, BN940_14186; long-chain-acyl-CoA dehydrogenase: BN940_14046; acyl-CoA dehydrogenase: BN940_00536.
(18) trans-Oct-2-enoyl-CoA <=> (S)-3-Hydroxyoctanoyl-CoA. (S)-3-Hydroxyoctanoyl-CoA <=> trans-Oct-2-enoyl-CoA + H2O (R04746, EC 4.2.1.17). Catalysed by enoyl-CoA hydratase: BN940_17451; 3-hydroxyacyl-CoA dehydrogenase / enoyl-CoA hydratase / 3-hydroxybutyryl-CoA epimerase: BN940_00546, BN940_14026.
(19) (S)-3-Hydroxyoctanoyl-CoA <=> 3-Oxooctanoyl-CoA. (S)-3-Hydroxyoctanoyl-CoA + NAD+ <=> 3-Oxooctanoyl-CoA + NADH + H+ (R04745, EC 1.1.1.35). Catalysed by 3-hydroxyacyl-CoA dehydrogenase / enoyl-CoA hydratase / 3-hydroxybutyryl-CoA epimerase: BN940_00546, BN940_14026; 3-hydroxyacyl-CoA dehydrogenase: BN940_00196, BN940_15376.
(20) 3-Oxooctanoyl-CoA <=> Hexanoyl-CoA + Acetyl-CoA. Hexanoyl-CoA + Acetyl-CoA <=> CoA + 3-Oxooctanoyl-CoA (R04747, EC 2.3.1.16). Catalysed by acetyl-CoA acyltransferase: BN940_00191.
(21) Hexanoyl-CoA <=> trans-Hex-2-enoyl-CoA. Hexanoyl-CoA + FAD <=> trans-Hex-2-enoyl-CoA + FADH2 (R04751, EC 1.3.8.7, 1.3.8.8, 1.3.99.-). Catalysed by acyl-CoA dehydrogenase: BN940_14066, BN940_14186; long-chain-acyl-CoA dehydrogenase: BN940_14046; acyl-CoA dehydrogenase: BN940_00536.
(22) trans-Hex-2-enoyl-CoA <=> (S)-Hydroxyhexanoyl-CoA. (S)-Hydroxyhexanoyl-CoA <=> trans-Hex-2-enoyl-CoA + H2O (R04749, EC 4.2.1.17). Catalysed by enoyl-CoA hydratase: BN940_17451; 3-hydroxyacyl-CoA dehydrogenase / enoyl-CoA hydratase / 3-hydroxybutyryl-CoA epimerase: BN940_00546, BN940_14026.
(23) (S)-Hydroxyhexanoyl-CoA <=> 3-Oxohexanoyl-CoA. (S)-Hydroxyhexanoyl-CoA + NAD+ <=> 3-Oxohexanoyl-CoA + NADH + H+ (R04748, EC 1.1.1.35). Catalysed by 3-hydroxyacyl-CoA dehydrogenase / enoyl-CoA hydratase / 3-hydroxybutyryl-CoA epimerase: BN940_00546, BN940_14026; 3-hydroxyacyl-CoA dehydrogenase: BN940_00196, BN940_15376.
(24) 3-Oxohexanoyl-CoA <=> Butanoyl-CoA + Acetyl-CoA. Acetyl-CoA + Butanoyl-CoA <=> CoA + 3-Oxohexanoyl-CoA (R01177, EC 2.3.1.16, 2.3.1.9). Catalysed by acetyl-CoA C-acetyltransferase: BN940_00541, BN940_01506, BN940_08896, BN940_14231, BN940_14271; acetyl-CoA acyltransferase: BN940_00191.
(25) Butanoyl-CoA <=> Crotonoyl-CoA. Butanoyl-CoA + FAD <=> FADH2 + Crotonoyl-CoA (R01175, EC 1.3.8.7, 1.3.99.-). Catalysed by acyl-CoA dehydrogenase: BN940_14066, BN940_14186; acyl-CoA dehydrogenase: BN940_00536.
(26) Crotonoyl-CoA <=> (S)-3-Hydroxybutanoyl-CoA. (S)-3-Hydroxybutanoyl-CoA <=> Crotonoyl-CoA + H2O (R03026, EC 4.2.1.17). Catalysed by enoyl-CoA hydratase: BN940_17451; 3-hydroxyacyl-CoA dehydrogenase / enoyl-CoA hydratase / 3-hydroxybutyryl-CoA epimerase: BN940_00546, BN940_14026.
(27) (S)-3-Hydroxybutanoyl-CoA <=> Acetoacetyl-CoA. (S)-3-Hydroxybutanoyl-CoA + NAD+ <=> Acetoacetyl-CoA + NADH + H+ (R01975, EC 1.1.1.35). Catalysed by 3-hydroxyacyl-CoA dehydrogenase / enoyl-CoA hydratase / 3-hydroxybutyryl-CoA epimerase: BN940_00546, BN940_14026; 3-hydroxyacyl-CoA dehydrogenase: BN940_00196, BN940_15376.
(28) Acetoacetyl-CoA <=> Acetyl-CoA. 2 Acetyl-CoA <=> CoA + Acetoacetyl-CoA (R00238, EC 2.3.1.16, 2.3.1.9). Catalysed by acetyl-CoA C-acetyltransferase: BN940_00541, BN940_01506, BN940_08896, BN940_14231, BN940_14271; acetyl-CoA acyltransferase: BN940_00191.

[Catechol meta-cleavage, catechol => acetyl-CoA / 4-methylcatechol => propanoyl-CoA (module M00569, complete in this genome)]
(1) Catechol <=> 2-Hydroxymuconate semialdehyde. Catechol + Oxygen <=> 2-Hydroxymuconate semialdehyde (R00816, EC 1.13.11.2). Catalysed by catechol 2,3-dioxygenase: BN940_04336.
(2) 2-Hydroxymuconate semialdehyde <=> 2-Hydroxymuconate. 2-Hydroxymuconate semialdehyde + NAD+ + H2O <=> 2-Hydroxymuconate + NADH + H+ (R02762, EC 1.2.1.85). Catalysed by aminomuconate-semialdehyde/2-hydroxymuconate-6-semialdehyde dehydrogenase: BN940_01146, BN940_04321.
(3) 2-Hydroxymuconate <=> gamma-Oxalocrotonate (R03966, EC 5.3.2.6). Catalysed by 4-oxalocrotonate tautomerase: BN940_04306, BN940_15181, small molecule metabolism (BN940_17246).
(4) gamma-Oxalocrotonate <=> 2-Hydroxy-2,4-pentadienoate. gamma-Oxalocrotonate <=> 2-Hydroxy-2,4-pentadienoate + CO2 (R02602, EC 4.1.1.77). Catalysed by 2-oxo-3-hexenedioate decarboxylase: BN940_01171, BN940_04311.
(5) 2-Hydroxy-2,4-pentadienoate <=> 4-Hydroxy-2-oxopentanoate. 2-Hydroxy-2,4-pentadienoate + H2O <=> 4-Hydroxy-2-oxopentanoate (R02601, EC 4.2.1.80). Catalysed by 2-oxopent-4-enoate/cis-2-oxohex-4-enoate hydratase: BN940_01166, BN940_04316.
(6) 4-Hydroxy-2-oxopentanoate <=> Pyruvate + Acetaldehyde. Acetaldehyde + Pyruvate <=> 4-Hydroxy-2-oxopentanoate (R00750, EC 4.1.3.39). Catalysed by 4-hydroxy-2-oxovalerate/4-hydroxy-2-oxohexanoate aldolase: BN940_14431.
(7) Acetaldehyde <=> Acetyl-CoA. Acetaldehyde + CoA + NAD+ <=> Acetyl-CoA + NADH + H+ (R00228, EC 1.2.1.10). Catalysed by acetaldehyde/propanal dehydrogenase: BN940_14426.
(8) New starting compound: 4-Methylcatechol <=> 2-Hydroxy-5-methyl-cis,cis-muconic semialdehyde. 4-Methylcatechol + Oxygen <=> 2-Hydroxy-5-methyl-cis,cis-muconic semialdehyde (R05295, EC 1.13.11.2). Catalysed by catechol 2,3-dioxygenase: BN940_04336.
(9) 2-Hydroxy-5-methyl-cis,cis-muconic semialdehyde <=> 2-Hydroxy-5-methyl-cis,cis-muconate. 2-Hydroxy-5-methyl-cis,cis-muconic semialdehyde + NAD+ + H2O <=> 2-Hydroxy-5-methyl-cis,cis-muconate + NADH + H+ (R05353, EC 1.2.1.85). Catalysed by aminomuconate-semialdehyde/2-hydroxymuconate-6-semialdehyde dehydrogenase: BN940_01146, BN940_04321.
(10) 2-Hydroxy-5-methyl-cis,cis-muconate <=> 2-Oxo-5-methyl-cis-muconate (R05389, EC 5.3.2.6). Catalysed by 4-oxalocrotonate tautomerase: BN940_04306, BN940_15181, small molecule metabolism.
(11) 2-Oxo-5-methyl-cis-muconate <=> 2-Hydroxy-cis-hex-2,4-dienoate. 2-Oxo-5-methyl-cis-muconate <=> 2-Hydroxy-cis-hex-2,4-dienoate + CO2 (R05374, EC 4.1.1.77). Catalysed by 2-oxo-3-hexenedioate decarboxylase: BN940_01171, BN940_04311.
(12) 2-Hydroxy-cis-hex-2,4-dienoate <=> 4-Hydroxy-2-oxohexanoic acid. 2-Hydroxy-cis-hex-2,4-dienoate + H2O <=> 4-Hydroxy-2-oxohexanoic acid (R05864, EC 4.2.1.132). Catalysed by 2-oxopent-4-enoate/cis-2-oxohex-4-enoate hydratase: BN940_01166, BN940_04316.
(13) 4-Hydroxy-2-oxohexanoic acid <=> Pyruvate + Propanal. Propanal + Pyruvate <=> 4-Hydroxy-2-oxohexanoic acid (R05298, EC 4.1.3.43). Catalysed by 4-hydroxy-2-oxovalerate/4-hydroxy-2-oxohexanoate aldolase: BN940_14431.
(14) Propanal <=> Propanoyl-CoA. Propanal + NAD+ + CoA <=> Propanoyl-CoA + NADH + H+ (R09097, EC 1.2.1.87). Catalysed by acetaldehyde/propanal dehydrogenase: BN940_14426.

[Citrate cycle (TCA cycle, Krebs cycle) (module M00009, complete in this genome)]
(1) Acetyl-CoA + Oxaloacetate <=> Citrate. Citrate + CoA <=> Acetyl-CoA + H2O + Oxaloacetate (R00351, EC 2.3.3.1, 2.3.3.5). Catalysed by citrate synthase: BN940_13111; 2-methylcitrate synthase: BN940_13156.
(2) Citrate <=> Isocitrate. Citrate <=> cis-Aconitate + H2O (R01325, EC 4.2.1.3). Catalysed by aconitate hydratase 2 / 2-methylisocitrate dehydratase: BN940_13176; aconitate hydratase A / 2-methylisocitrate dehydratase: BN940_02626. Then: Isocitrate <=> cis-Aconitate + H2O (R01900, EC 4.2.1.3). Catalysed by aconitate hydratase 2 / 2-methylisocitrate dehydratase: BN940_13176; aconitate hydratase A / 2-methylisocitrate dehydratase: BN940_02626. Alternatively: Citrate <=> Isocitrate (R01324, EC 4.2.1.3). Catalysed by aconitate hydratase 2 / 2-methylisocitrate dehydratase: BN940_13176; aconitate hydratase A / 2-methylisocitrate dehydratase: BN940_02626.
(3) Isocitrate <=> 2-Oxoglutarate. Isocitrate + NADP+ <=> Oxalosuccinate + NADPH + H+ (R01899, EC 1.1.1.42). Catalysed by isocitrate dehydrogenase: BN940_06821. Then: Oxalosuccinate <=> 2-Oxoglutarate + CO2 (R00268, EC 1.1.1.42). Catalysed by isocitrate dehydrogenase: BN940_06821. Alternatively: Isocitrate + NADP+ <=> 2-Oxoglutarate + CO2 + NADPH + H+ (R00267, EC 1.1.1.42). Catalysed by isocitrate dehydrogenase: BN940_06821.
(4) 2-Oxoglutarate + Enzyme N6-(lipoyl)lysine => [Dihydrolipoyllysine-residue succinyltransferase] S-succinyldihydrolipoyllysine. 2-Oxoglutarate + Thiamin diphosphate <=> 3-Carboxy-1-hydroxypropyl-ThPP + CO2 (R00621, EC 1.2.4.2). Catalysed by 2-oxoglutarate dehydrogenase E1 component: BN940_13101. Then: 3-Carboxy-1-hydroxypropyl-ThPP + Enzyme N6-(lipoyl)lysine <=> [Dihydrolipoyllysine-residue succinyltransferase] S-succinyldihydrolipoyllysine + Thiamin diphosphate (R03316, EC 1.2.4.2). Catalysed by 2-oxoglutarate dehydrogenase E1 component: BN940_13101. Alternatively: 2-Oxoglutarate + Enzyme N6-(lipoyl)lysine <=> [Dihydrolipoyllysine-residue succinyltransferase] S-succinyldihydrolipoyllysine + CO2 (R01700, EC 1.2.4.2). Catalysed by 2-oxoglutarate dehydrogenase E1 component: BN940_13101.
(5) [Dihydrolipoyllysine-residue succinyltransferase] S-succinyldihydrolipoyllysine => Succinyl-CoA + Enzyme N6-(dihydrolipoyl)lysine. Succinyl-CoA + Enzyme N6-(dihydrolipoyl)lysine <=> CoA + [Dihydrolipoyllysine-residue succinyltransferase] S-succinyldihydrolipoyllysine (R02570, EC 2.3.1.61). Catalysed by 2-oxoglutarate dehydrogenase E2 component (dihydrolipoamide succinyltransferase): BN940_13096.
(6) Enzyme N6-(dihydrolipoyl)lysine <=> Enzyme N6-(lipoyl)lysine. Enzyme N6-(dihydrolipoyl)lysine + NAD+ <=> Enzyme N6-(lipoyl)lysine + NADH + H+ (R07618, EC 1.8.1.4). Catalysed by dihydrolipoyl dehydrogenase: BN940_06751, BN940_09801, BN940_09846, BN940_11031, BN940_13091.
(7) Succinyl-CoA <=> Succinate. ATP + Succinate + CoA <=> ADP + Orthophosphate + Succinyl-CoA (R00405, EC 6.2.1.5). Catalysed by succinyl-CoA synthetase alpha subunit: BN940_09516; succinyl-CoA synthetase beta subunit: BN940_09511. Alternatively: Succinyl-CoA + Acetate <=> Acetyl-CoA + Succinate (R10343, EC 2.8.3.18). Catalysed by succinyl-CoA:acetate CoA-transferase: BN940_17006.
(8) Succinate <=> Fumarate. Quinone + Succinate <=> Hydroquinone + Fumarate (R02164, EC 1.3.5.1). Catalysed by succinate dehydrogenase flavoprotein subunit: BN940_13126; succinate dehydrogenase iron-sulfur subunit: BN940_13121; succinate dehydrogenase cytochrome b subunit: BN940_13136; succinate dehydrogenase membrane anchor subunit: BN940_13131.
(9) Fumarate <=> (S)-Malate. (S)-Malate <=> Fumarate + H2O (R01082, EC 4.2.1.2). Catalysed by fumarate hydratase, class II: BN940_10326.
(10) (S)-Malate <=> Oxaloacetate. (S)-Malate + NAD+ <=> Oxaloacetate + NADH + H+ (R00342, EC 1.1.1.37). Catalysed by malate dehydrogenase: BN940_13146.

[Pentose phosphate pathway (Pentose phosphate cycle) (module M00004, complete in this genome)]
(1) beta-D-Glucose 6-phosphate <=> D-Glucono-1,5-lactone 6-phosphate. beta-D-Glucose 6-phosphate + NADP+ <=> D-Glucono-1,5-lactone 6-phosphate + NADPH + H+ (R02736, EC 1.1.1.363, 1.1.1.49). Catalysed by glucose-6-phosphate 1-dehydrogenase: BN940_05126. Alternatively: beta-D-Glucose 6-phosphate + NAD+ <=> D-Glucono-1,5-lactone 6-phosphate + NADH + H+ (R10907, EC 1.1.1.363). Catalysed by glucose-6-phosphate 1-dehydrogenase: BN940_05126.
(2) D-Glucono-1,5-lactone 6-phosphate <=> 6-Phospho-D-gluconate. D-Glucono-1,5-lactone 6-phosphate + H2O <=> 6-Phospho-D-gluconate (R02035, EC 3.1.1.31). Catalysed by 6-phosphogluconolactonase: BN940_05116.
(3) 6-Phospho-D-gluconate <=> D-Ribulose 5-phosphate. 6-Phospho-D-gluconate + NADP+ <=> D-Ribulose 5-phosphate + CO2 + NADPH + H+ (R01528, EC 1.1.1.44). Catalysed by 6-phosphogluconate dehydrogenase: BN940_04821. Alternatively: 6-Phospho-D-gluconate + NAD+ <=> D-Ribulose 5-phosphate + CO2 + NADH + H+ (R10221, EC 1.1.1.343). Catalysed by 6-phosphogluconate dehydrogenase: BN940_04821.
(4) D-Ribulose 5-phosphate <=> D-Xylulose 5-phosphate (R01529, EC 5.1.3.1). Catalysed by ribulose-phosphate 3-epimerase: BN940_17296.
(5) From the product of step 3: D-Ribulose 5-phosphate <=> D-Ribose 5-phosphate. D-Ribose 5-phosphate <=> D-Ribulose 5-phosphate (R01056, EC 5.3.1.6). Catalysed by ribose 5-phosphate isomerase A: BN940_12371.
(6) D-Ribose 5-phosphate + D-Xylulose 5-phosphate <=> Sedoheptulose 7-phosphate + D-Glyceraldehyde 3-phosphate. Sedoheptulose 7-phosphate + D-Glyceraldehyde 3-phosphate <=> D-Ribose 5-phosphate + D-Xylulose 5-phosphate (R01641, EC 2.2.1.1). Catalysed by transketolase: BN940_15301.
(7) Sedoheptulose 7-phosphate + D-Glyceraldehyde 3-phosphate <=> D-Erythrose 4-phosphate + D-Fructose 6-phosphate (R08575, EC 2.2.1.2). Catalysed by transaldolase: BN940_04406.
(8) D-Erythrose 4-phosphate + D-Xylulose 5-phosphate <=> D-Fructose 6-phosphate + D-Glyceraldehyde 3-phosphate. D-Fructose 6-phosphate + D-Glyceraldehyde 3-phosphate <=> D-Erythrose 4-phosphate + D-Xylulose 5-phosphate (R01067, EC 2.2.1.1). Catalysed by transketolase: BN940_15301.
(9) D-Fructose 6-phosphate <=> alpha-D-Glucose 6-phosphate. alpha-D-Glucose 6-phosphate <=> D-Fructose 6-phosphate (R13199, EC 5.3.1.9). Catalysed by glucose-6-phosphate isomerase: BN940_00186, BN940_13511.
(10) alpha-D-Glucose 6-phosphate <=> beta-D-Glucose 6-phosphate (R02739, EC 5.3.1.9). Catalysed by glucose-6-phosphate isomerase: BN940_00186, BN940_13511.

[Heme biosynthesis, plants and bacteria, glutamate => heme (module M00121, complete in this genome)]
(1) L-Glutamate <=> L-Glutamyl-tRNA(Glu). tRNA(Glu) + L-Glutamate + ATP <=> L-Glutamyl-tRNA(Glu) + Diphosphate + AMP (R05578, EC 6.1.1.17). Catalysed by glutamyl-tRNA synthetase: BN940_17701.
(2) L-Glutamyl-tRNA(Glu) <=> (S)-4-Amino-5-oxopentanoate. L-Glutamyl-tRNA(Glu) + NADPH + H+ <=> (S)-4-Amino-5-oxopentanoate + tRNA(Glu) + NADP+ (R04109, EC 1.2.1.70). Catalysed by glutamyl-tRNA reductase: BN940_03006.
(3) (S)-4-Amino-5-oxopentanoate <=> 5-Aminolevulinate. 5-Aminolevulinate <=> (S)-4-Amino-5-oxopentanoate (R02272, EC 5.4.3.8). Catalysed by glutamate-1-semialdehyde 2,1-aminomutase: BN940_17821.
(4) 5-Aminolevulinate <=> Porphobilinogen. 2 5-Aminolevulinate <=> Porphobilinogen + 2 H2O (R00036, EC 4.2.1.24). Catalysed by porphobilinogen synthase: BN940_01821.
(5) Porphobilinogen <=> Hydroxymethylbilane. 4 Porphobilinogen + H2O <=> Hydroxymethylbilane + 4 Ammonia (R00084, EC 2.5.1.61). Catalysed by hydroxymethylbilane synthase: BN940_09526.
(6) Hydroxymethylbilane <=> Uroporphyrinogen III. Hydroxymethylbilane <=> Uroporphyrinogen III + H2O (R03165, EC 4.2.1.75). Catalysed by uroporphyrinogen-III synthase: BN940_09531.
(7) Uroporphyrinogen III <=> Coproporphyrinogen III. Uroporphyrinogen III <=> Coproporphyrinogen III + 4 CO2 (R03197, EC 4.1.1.37). Catalysed by uroporphyrinogen decarboxylase: BN940_18081.
(8) Coproporphyrinogen III <=> Protoporphyrinogen IX. Coproporphyrinogen III + Oxygen <=> Protoporphyrinogen IX + 2 CO2 + 2 H2O (R03220, EC 1.3.3.3). Catalysed by coproporphyrinogen III oxidase: BN940_12211. Alternatively: Coproporphyrinogen III + 2 S-Adenosyl-L-methionine <=> Protoporphyrinogen IX + 2 CO2 + 2 L-Methionine + 2 5'-Deoxyadenosine (R06895, EC 1.3.98.3). Catalysed by oxygen-independent coproporphyrinogen III oxidase: BN940_07786.
(9) Protoporphyrinogen IX <=> Protoporphyrin. Protoporphyrinogen IX + 3 Oxygen <=> Protoporphyrin + 3 Hydrogen peroxide (R03222, EC 1.3.3.4). Catalysed by protoporphyrinogen/coproporphyrinogen III oxidase: BN940_14051. Alternatively: Protoporphyrinogen IX + 3 Acceptor <=> Protoporphyrin + 3 Reduced acceptor (R12605, EC 1.3.99.-). Catalysed by protoporphyrinogen IX oxidase: BN940_05746.
(10) Protoporphyrin <=> Heme. Protoporphyrin + Fe2+ <=> Heme + 2 H+ (R00310, EC 4.98.1.1). Catalysed by protoporphyrin/coproporphyrin ferrochelatase: BN940_06626.

[Valine/isoleucine biosynthesis, pyruvate => valine / 2-oxobutanoate => isoleucine (module M00019, complete in this genome)]
(1) Pyruvate <=> (S)-2-Acetolactate. (S)-2-Acetolactate + CO2 <=> 2 Pyruvate (R00226, EC 2.2.1.6). Catalysed by acetolactate synthase I/II/III large subunit: BN940_00736, BN940_01331, BN940_13851, BN940_16131; acetolactate synthase I/III small subunit: BN940_13846.
(2) (S)-2-Acetolactate <=> 3-Hydroxy-3-methyl-2-oxobutanoic acid (R05071, EC 1.1.1.86). Catalysed by ketol-acid reductoisomerase: BN940_13841.
